De Novo Triacylglycerol Biosynthesis TG(a-25:0/i-17:0/i-19:0) (SMP0110918, PW111961)

Organism: Bos taurus
Category: Metabolic

Summary:
A triglyceride (TG, triacylglycerol, TAG, or triacylglyceride) is an ester derived from glycerol and three fatty acids. Triglycerides are the main constituents of body fat in humans and other animals, as well as vegetable fat. They are also present in the blood to enable the bidirectional transference of adipose fat and blood glucose from the liver, and are a major component of human skin oils (Wikipedia). De novo biosynthesis of triglycerides is also known as the phosphatidic acid pathway, and it is mainly associated with the liver and adipose tissue. All membrane-localized enzymes are coloured dark green in the image. First, dihydroxyacetone phosphate (or glycerone phosphate) from glycolysis is used by the cytosolic enzyme glycerol-3-phosphate dehydrogenase [NAD(+)] to synthesize sn-glycerol 3-phosphate. Second, the mitochondrial outer membrane enzyme glycerol-3-phosphate acyltransferase esterifies an acyl-group to the sn-1 position of sn-glycerol 3-phosphate to form 1-acyl-sn-glycerol 3-phosphate (lysophosphatidic acid or LPA). The next three steps are localized to the endoplasmic reticulum membrane. The enzyme 1-acyl-sn-glycerol-3-phosphate acyltransferase converts LPA into phosphatidic acid (1,2-diacyl-sn-glycerol 3-phosphate) by esterifying an acyl-group to the sn-2 position of the glycerol backbone. Next, magnesium-dependent phosphatidate phosphatase catalyzes the conversion of phosphatidic acid into diacylglycerol. Last, the enzyme diacylglycerol O-acyltransferase synthesizes triacylglycerol from diacylglycerol and a fatty acyl-CoA.

Proteins:
Glycerol-3-phosphate dehydrogenase [NAD(+)], cytoplasmic (GPD1, Q5EA88); Dihydroxyacetone phosphate acyltransferase (GNPAT, A4IF87); Lipin 1 (LPIN1, E1BPE8); Diacylglycerol O-acyltransferase 1 (DGAT1, Q8MK44); 1-acyl-sn-glycerol-3-phosphate acyltransferase alpha (AGPAT1, Q95JH2)

Metabolites:
Anteisopentacosanoyl-CoA; Coenzyme A; DG(a-25:0/i-17:0/0:0); Dihydroxyacetone phosphate; Glycerol 3-phosphate; Hydrogen Ion; Isoheptadecanoyl-CoA; Isononadecanoyl-CoA; LPA(a-25:0/0:0); NAD; NADH; PA(a-25:0/i-17:0); Phosphate; TG(a-25:0/i-17:0/i-19:0); Water

Reactions and transport:
1. NADH + Dihydroxyacetone phosphate + Hydrogen Ion => NAD + Glycerol 3-phosphate; catalysed by Glycerol-3-phosphate dehydrogenase [NAD(+)], cytoplasmic (GPD1)
2. Anteisopentacosanoyl-CoA + Glycerol 3-phosphate => Coenzyme A + LPA(a-25:0/0:0); catalysed by Dihydroxyacetone phosphate acyltransferase (GNPAT)
3. Transport: LPA(a-25:0/0:0) [Mitochondrial Outer Membrane] => LPA(a-25:0/0:0) [Endoplasmic Reticulum Membrane]
4. LPA(a-25:0/0:0) + Isoheptadecanoyl-CoA => Coenzyme A + PA(a-25:0/i-17:0); catalysed by 1-acyl-sn-glycerol-3-phosphate acyltransferase alpha (AGPAT1)
5. Water + PA(a-25:0/i-17:0) => Phosphate + DG(a-25:0/i-17:0/0:0); catalysed by Lipin 1 (LPIN1)
6. Isononadecanoyl-CoA + DG(a-25:0/i-17:0/0:0) => Coenzyme A + TG(a-25:0/i-17:0/i-19:0); catalysed by Diacylglycerol O-acyltransferase 1 (DGAT1)

Linked pathways:
Glycolysis via Dihydroxyacetone phosphate